Burkholderia.gladioli_22_model (LanCong07/maize): Transport, Outer Membrane Porin
Organism: Burkholderia gladioli
29 reactions.
The model file names no subsystems; reactions are grouped by the subsystem or pathway that their identifiers have in BiGG, VMH, KEGG or MetaCyc, so a group may be only a fragment of its pathway.

1. CO2 transport via diffusion (extracellular to periplasm) (CO2tex)
   CO2 [extracellular space] ⇌ CO2 [periplasm]
   Genes: none (spontaneous)
   MetaNetX MNXR96810

2. H2O transport via diffusion (extracellular to periplasm) (H2Otex)
   H2O [extracellular space] ⇌ H2O [periplasm]
   Genes: none (spontaneous)
   Rhea 29667, 29668; MetaNetX MNXR98641

Boundary reactions, extracellular space, both ways: L-alanine-D-glutamate-meso-2,6-diaminoheptanedioate-D-alanine; Acetate; D-Alanyl-D-alanine; Butyrate (n-C4:0); Calcium; Citrate; Chloramphenicol; Doxorubicin; Formate; L-Fucose; Fusidic acid; D-Galactarate; D-Gluconate; D-Glucarate; L-Histidine; Indole; Myo-Inositol; Potassium; Magnesium; L-Phenylalanine; Propanal; Propionate (n-C3:0); Pyruvate; Shikimate; Trehalose; Tetracycline; L-Tyrosine.